Pathway: Mismatch repair - Streptacidiphilus sp. PB12-B1b
KEGG pathway stpz03430
Organism: Streptacidiphilus sp. PB12-B1b (Prokaryotes > Bacteria > Actinomycetota > Kitasatosporales)
Genes are placed on KEGG's reference pathway by orthology. The organism may not use every step.
Only part of this genome's gene assignments is listed here.
Class: Genetic Information Processing > Replication and repair

[Genes]
* dnaE (GXW83_09440): DNA polymerase III subunit alpha [K02337; EC 2.7.7.7]
